# 2-Acyl-sn-glycero-3-phosphoethanolamine (N-C18:0) metabolism (SMP0677935)

Organism: Haemophilus influenzae
Category: Metabolite Pathway / Metabolic
Propagated by homology from SMP0653520

## Description
The metabolism of 1-Acyl-sn-glycero-3-phosphoethanolamine compounds represents a tightly coordinated sequence of biosynthetic and degradative processes that connect lipid metabolism with central carbon pathways such as glycolysis. The pathway typically begins with the formation of glycerol 3-phosphate, generated through the NADPH-dependent reduction of dihydroxyacetone phosphate (DHAP) by glycerol-3-phosphate dehydrogenase, linking the lipid pathway to glycolytic intermediates. This glycerol 3-phosphate then serves as a foundational scaffold for phospholipid biosynthesis. In the first acylation step, glycerol-3-phosphate acyltransferase transfers an acyl group from a corresponding acyl-CoA (such as lauroyl-, myristoyl-, or palmitoyl-CoA) to the sn-1 position, producing a lysophosphatidic acid (LysoPA) species. A second acyl chain, typically unsaturated, is added at the sn-2 position by 1-acylglycerol-3-phosphate O-acyltransferase, forming a fully acylated phosphatidic acid (PA). This PA is then activated by CDP-diglyceride synthetase using cytidine triphosphate (CTP) to yield CDP-diacylglycerol (CDP-DG), a key intermediate in the biosynthesis of phospholipids. Through the action of phosphatidylserine synthase, L-serine is incorporated to form phosphatidylserine (PS), which is subsequently decarboxylated by phosphatidylserine decarboxylase to produce phosphatidylethanolamine (PE). This PE can then undergo N-acylation of its ethanolamine headgroup, catalyzed by phospholipase A1, which transfers an additional acyl group (often saturated) from an acyl-CoA to form 1-Acyl-sn-glycero-3-phosphoethanolamine (N-acyl-PE). At this point, the N-acyl-PE molecule may function as a membrane-associated signaling or structural lipid. However, it can also be routed back into central metabolism. Glycerophosphoryl diester phosphodiesterase hydrolyzes the compound to yield 1-acyl-sn-glycerol 3-phosphate, ethanolamine, and a proton. The liberated ethanolamine is further catabolized by ethanolamine ammonia-lyase, which converts it into acetaldehyde and ammonia. Acetaldehyde is then oxidized by acetaldehyde dehydrogenase in the presence of NAD⁺ and Coenzyme A to form acetyl-CoA, a core metabolic intermediate that feeds directly into the TCA cycle or glycolysis via the acetyl-CoA.